filtered-Reactions.tbl (DriesClose/Validation-PaRMMoSaHN): fatty acid elongation -- saturated
Organism: an organism or community that the file does not name
50 reactions and 6 genes.

- H+ + NADH + (2E)-Dodecenoyl-[acp] -> NAD + Dodecanoyl-ACP in the cytosol. Dodecanoyl-[acyl-carrier protein]:malonyl-CoA C-acyltransferase(decarboxylating, oxoacyl- and enoyl-reducing) (EC 1.3.1.9), encoded by KDHFCO_02875 or KDHFCO_09475. KEGG R04724; MetaNetX MNXR109080.
- H+ + Dodecanoyl-ACP + Malonyl-acyl-carrierprotein- -> CO2 + 3-oxotetradecanoyl-acp + ACP in the cytosol. dodecanoyl-[acyl-carrier-protein]:malonyl-[acyl-carrier-protein] C-acyltransferase (decarboxylating) (EC 2.3.1.180), encoded by KDHFCO_09245 or KDHFCO_09265 or KDHFCO_09475. KEGG R04726; MetaNetX MNXR109082.
- (R)-3-Hydroxybutanoyl-[acyl-carrier protein] -> H2O + But-2-enoyl-[acyl-carrier protein] in the cytosol. (3R)-3-Hydroxybutanoyl-[acyl-carrier-protein] hydro-lyase (EC 4.2.1.59, 4.2.1.58, 4.2.1.60, 4.2.1.61), encoded by KDHFCO_02870 or KDHFCO_09235. KEGG R04428; MetaNetX MNXR94886.
- H+ + NADH + But-2-enoyl-[acyl-carrier protein] -> NAD + Butyryl-ACP in the cytosol. Butyryl-[acyl-carrier protein]:malonyl-CoA C-acyltransferase(decarboxylating, oxoacyl- and enoyl-reducing) (EC 1.3.1.9), encoded by KDHFCO_02875 or KDHFCO_09475. KEGG R04429; MetaNetX MNXR108883.
- H+ + Butyryl-ACP + Malonyl-acyl-carrierprotein- -> CO2 + 3-Oxohexanoyl-[acp] + ACP in the cytosol. butyryl-[acyl-carrier protein]:malonyl-[acyl-carrier-protein] C-acyltransferase (decarboxylating) (EC 2.3.1.180), encoded by KDHFCO_09245 or KDHFCO_09265 or KDHFCO_09475. KEGG R04952; MetaNetX MNXR109245.
- (R)-3-Hydroxyacyl-[acyl-carrier protein] <-> H2O + But-2-enoyl-[acyl-carrier protein] in the cytosol. 3-hydroxyacyl-[acyl-carrier-protein] dehydratase (n-C4:0) (EC 4.2.1.59, 4.2.1.58, 4.2.1.60, 4.2.1.61), encoded by KDHFCO_02870 or KDHFCO_09235.
- D-3-Hydroxyhexanoyl-[acp] <-> H2O + (2E)-Hexenoyl-[acp] in the cytosol. (3R)-3-Hydroxybutanoyl-[acyl-carrier-protein] hydro-lyase (EC 4.2.1.59, 4.2.1.58, 4.2.1.60, 4.2.1.61), encoded by KDHFCO_02870 or KDHFCO_09235 or KDHFCO_09475. KEGG R04954; MetaNetX MNXR94887.
- H+ + NADH + (2E)-Hexenoyl-[acp] -> NAD + Hexanoyl-ACP in the cytosol. Hexanoyl-[acyl-carrier protein]:malonyl-CoA C-acyltransferase(decarboxylating, oxoacyl- and enoyl-reducing) (EC 1.3.1.9), encoded by KDHFCO_02875 or KDHFCO_09475. KEGG R04955; MetaNetX MNXR109246.
- H+ + Hexanoyl-ACP + Malonyl-acyl-carrierprotein- -> CO2 + 3-oxooctanoyl-acp + ACP in the cytosol. hexanoyl-[acyl-carrier protein]:malonyl-[acyl-carrier-protein] C-acyltransferase (decarboxylating) (EC 2.3.1.180), encoded by KDHFCO_09245 or KDHFCO_09265 or KDHFCO_09475. KEGG R04957; MetaNetX MNXR109248.
- H+ + NADPH + (2E)-Hexenoyl-[acp] -> NADP + Hexanoyl-ACP in the cytosol. Hexanoyl-[acyl-carrier protein]:oxoacyl- and enoyl-reducing and thioester-hydrolysing) (EC 1.3.1.10, 1.3.1.104, 1.3.1.39), encoded by KDHFCO_02875 or KDHFCO_09475. KEGG R04956; MetaNetX MNXR109247.
- R-3-hydroxypalmitoyl-acyl-carrierprotein- <-> H2O + (2E)-Hexadecenoyl-[acp] in the cytosol. (3R)-3-Hydroxypalmitoyl-[acyl-carrier-protein] hydro-lyase (EC 4.2.1.59, 4.2.1.58, 4.2.1.60, 4.2.1.61), encoded by KDHFCO_02870 or KDHFCO_09235 or KDHFCO_09475. KEGG R04544; MetaNetX MNXR94881.
- H+ + NADH + (2E)-Hexadecenoyl-[acp] -> NAD + hexadecanoyl-acp in the cytosol. Hexadecanoyl-[acyl-carrier protein]:malonyl-CoA C-acyltransferase(decarboxylating, oxoacyl- and enoyl-reducing) (EC 1.3.1.9), encoded by KDHFCO_02875 or KDHFCO_09475. KEGG R04969; MetaNetX MNXR109258.
- H+ + NADH + (2E)-Hexadecenoyl-[acp] -> NAD + Palmitoyl-ACP in the cytosol. trans hexadecenoyl-[acp] reductase (EC 1.3.1.9), encoded by KDHFCO_02875.
- H+ + Malonyl-acyl-carrierprotein- + Palmitoyl-ACP -> CO2 + ACP + 3-Oxooctadecanoyl-[acyl-carrier protein] in the cytosol. 3-oxoacyl-[acyl-carrier-protein] synthase (n-C18:0) (EC 2.3.1.179, 2.3.1.41), encoded by KDHFCO_09245.
- H+ + NADPH + (2E)-Hexadecenoyl-[acp] <-> NADP + Palmitoyl-ACP in the cytosol. trans hexadecenoyl-[acp] reductase (NADPH, B-specific) (EC 1.3.1.10, 1.3.1.104, 1.3.1.39), encoded by KDHFCO_02875.
- (R)-3-Hydroxydecanoyl-[acyl-carrier protein] <-> H2O + (2E)-Decenoyl-[acp] in the cytosol. (3R)-3-Hydroxybutanoyl-[acyl-carrier-protein] hydro-lyase (EC 4.2.1.59, 4.2.1.58, 4.2.1.60, 4.2.1.61), encoded by KDHFCO_02870 or KDHFCO_09235 or KDHFCO_09475. KEGG R04535; MetaNetX MNXR94876.
- H+ + NADH + (2E)-Decenoyl-[acp] -> NAD + Decanoyl-ACP in the cytosol. Decanoyl-[acyl-carrier protein]:malonyl-CoA C-acyltransferase(decarboxylating, oxoacyl- and enoyl-reducing) (EC 1.3.1.9), encoded by KDHFCO_02875 or KDHFCO_09475. KEGG R04961; MetaNetX MNXR109252.
- H+ + Decanoyl-ACP + Malonyl-acyl-carrierprotein- -> CO2 + 3-oxododecanoyl-acp + ACP in the cytosol. Decanoyl-[acyl-carrier protein]:malonyl-[acyl-carrier-protein] C-acyltransferase (decarboxylating) (EC 2.3.1.180), encoded by KDHFCO_09245 or KDHFCO_09265 or KDHFCO_09475. KEGG R04963; MetaNetX MNXR109254.
- (R)-3-Hydroxyoctanoyl-[acyl-carrier protein] -> H2O + (2E)-Octenoyl-[acp] in the cytosol. (3R)-3-Hydroxybutanoyl-[acyl-carrier-protein] hydro-lyase (EC 4.2.1.59, 4.2.1.58, 4.2.1.60, 4.2.1.61), encoded by KDHFCO_02870 or KDHFCO_09235 or KDHFCO_09475. KEGG R04537; MetaNetX MNXR94888.
- H+ + NADH + (2E)-Octenoyl-[acp] -> NAD + Octanoyl-ACP in the cytosol. Octanoyl-[acyl-carrier protein]:malonyl-CoA C-acyltransferase(decarboxylating, oxoacyl- and enoyl-reducing) (EC 1.3.1.9), encoded by KDHFCO_02875 or KDHFCO_09475. KEGG R04958; MetaNetX MNXR109249.
- H+ + Octanoyl-ACP + Malonyl-acyl-carrierprotein- -> CO2 + 3-oxodecanoyl-acp + ACP in the cytosol. Octanoyl-[acyl-carrier protein]:malonyl-[acyl-carrier-protein] C-acyltransferase (decarboxylating) (EC 2.3.1.180), encoded by KDHFCO_09245 or KDHFCO_09265 or KDHFCO_09475. KEGG R04960; MetaNetX MNXR109251.
- H+ + NADPH + (2E)-Octenoyl-[acp] -> NADP + Octanoyl-ACP in the cytosol. Octanoyl-[acyl-carrier protein]:malonyl-CoA C-acyltransferase(decarboxylating, oxoacyl- and enoyl-reducing and thioester-hydrolysing) (EC 1.3.1.10, 1.3.1.104, 1.3.1.39), encoded by KDHFCO_02875 or KDHFCO_09475. KEGG R04959; MetaNetX MNXR109250.
- HMA <-> H2O + (2E)-Tetradecenoyl-[acp] in the cytosol. (3R)-3-Hydroxypalmitoyl-[acyl-carrier-protein] hydro-lyase (EC 4.2.1.59, 4.2.1.58, 4.2.1.60, 4.2.1.61), encoded by KDHFCO_02870 or KDHFCO_09235 or KDHFCO_09475. KEGG R04568; MetaNetX MNXR94879.
- H+ + NADH + (2E)-Tetradecenoyl-[acp] -> NAD + Myristoyl-ACP in the cytosol. Tetradecanoyl-[acyl-carrier protein]:malonyl-CoA C-acyltransferase(decarboxylating, oxoacyl- and enoyl-reducing) (EC 1.3.1.9), encoded by KDHFCO_02875 or KDHFCO_09475. KEGG R04966; MetaNetX MNXR109255.
- H+ + Myristoyl-ACP + Malonyl-acyl-carrierprotein- -> CO2 + 3-oxohexadecanoyl-acp + ACP in the cytosol. Tetradecanoyl-[acyl-carrier protein]:malonyl-[acyl-carrier-protein] C-acyltransferase (decarboxylating) (EC 2.3.1.180), encoded by KDHFCO_09245 or KDHFCO_09265 or KDHFCO_09475. KEGG R04968; MetaNetX MNXR109257.
- H+ + NADPH + (2E)-Dodecenoyl-[acp] -> NADP + Dodecanoyl-ACP in the cytosol. Dodecanoyl-[acyl-carrier protein]: malonyl-CoA C-acyltransferase(decarboxylating, oxoacyl- and enoyl-reducing and thioester-hydrolysing) (EC 1.3.1.10, 1.3.1.104, 1.3.1.39), encoded by KDHFCO_02875 or KDHFCO_09475. KEGG R04725; MetaNetX MNXR109081.
- H+ + NADH + trans-2,3-Dehydroacyl-[acyl-carrier protein] -> NAD + Acyl-[acyl-carrier protein] in the cytosol. acyl-[acyl-carrier-protein]:NAD+ oxidoreductase (EC 1.3.1.9), encoded by KDHFCO_02875. KEGG R01403; MetaNetX MNXR106970.
- H+ + NADPH + trans-2,3-Dehydroacyl-[acyl-carrier protein] -> NADP + Acyl-[acyl-carrier protein] in the cytosol. Acyl-[acyl-carrier protein]:NADP+ oxidoreductase (A-specific) (EC 1.3.1.10, 1.3.1.104, 1.3.1.39), encoded by KDHFCO_02875. KEGG R01404; MetaNetX MNXR106971.
- R-3-hydroxypalmitoyl-acyl-carrierprotein- <-> H2O + 2-Hexadecenoyl-[acyl-carrier protein] in the cytosol. (3R)-3-Hydroxypalmitoyl-[acyl-carrier protein] hydro-lyase (EC 4.2.1.59, 4.2.1.58, 4.2.1.60, 4.2.1.61), encoded by KDHFCO_02870 or KDHFCO_09235.
- H+ + NADH + (2E)-Octadecenoyl-[acp] -> NAD + Stearoyl-[acyl-carrier protein] in the cytosol. rxn07579 (EC 1.3.1.9), encoded by KDHFCO_02875. KEGG R07765; MetaNetX MNXR111353.
- (R)-3-hydroxy-cis-dodec-5-enoyl-[acyl-carrier protein] -> H2O + trans-3-cis-5-dodecenoyl-[acyl-carrier protein] in the cytosol. 3-hydroxyacyl-[acyl-carrier-protein] dehydratase (n-C12:1) (EC 4.2.1.59, 4.2.1.58, 4.2.1.60, 4.2.1.61), encoded by KDHFCO_02870 or KDHFCO_09235.
- H+ + NADH + trans-3-cis-5-dodecenoyl-[acyl-carrier protein] <-> NAD + cis-dodec-5-enoyl-[acyl-carrier protein] in the cytosol. enoyl-[acyl-carrier-protein] reductase (NADH) (n-C12:1) (EC 1.3.1.9), encoded by KDHFCO_02875.
- H+ + Malonyl-acyl-carrierprotein- + cis-dodec-5-enoyl-[acyl-carrier protein] -> CO2 + ACP + 3-oxo-cis-myristol-7-eoyl-[acyl-carrier protein] in the cytosol. 3-oxoacyl-[acyl-carrier-protein] synthase (n-C14:1) (EC 2.3.1.179, 2.3.1.41), encoded by KDHFCO_09245.
- (R)-3-hydroxy-cis-myristol-7-eoyl-[acyl-carrier protein] -> H2O + trans-3-cis-7-myristoleoyl-[acyl-carrier protein] in the cytosol. 3-hydroxyacyl-[acyl-carrier-protein] dehydratase (n-C14:1) (EC 4.2.1.59, 4.2.1.58, 4.2.1.60, 4.2.1.61), encoded by KDHFCO_02870 or KDHFCO_09235.
- H+ + NADH + trans-3-cis-7-myristoleoyl-[acyl-carrier protein] <-> NAD + Tetradecenoyl-ACP in the cytosol. enoyl-[acyl-carrier-protein] reductase (NADH) (n-C14:1) (EC 1.3.1.9), encoded by KDHFCO_02875.
- H+ + Malonyl-acyl-carrierprotein- + Tetradecenoyl-ACP -> CO2 + ACP + 3-oxo-cis-palm-9-eoyl-[acyl-carrier protein] in the cytosol. 3-oxoacyl-[acyl-carrier-protein] synthase (n-C16:1) (EC 2.3.1.179, 2.3.1.41), encoded by KDHFCO_09245.
- (R)-3-hydroxy-cis-palm-9-eoyl-[acyl-carrier protein] -> H2O + trans-3-cis-9-palmitoleoyl-[acyl-carrier protein] in the cytosol. 3-hydroxyacyl-[acyl-carrier-protein] dehydratase (n-C16:1) (EC 4.2.1.59, 4.2.1.58, 4.2.1.60, 4.2.1.61), encoded by KDHFCO_02870 or KDHFCO_09235.
- H+ + NADH + trans-3-cis-9-palmitoleoyl-[acyl-carrier protein] <-> NAD + Hexadecenoyl-ACP in the cytosol. enoyl-[acyl-carrier-protein] reductase (NADH) (n-C16:1) (EC 1.3.1.9), encoded by KDHFCO_02875.
- H+ + Malonyl-acyl-carrierprotein- + Hexadecenoyl-ACP -> CO2 + ACP + 3-oxo-cis-vacc-11-enoyl-[acyl-carrier protein] in the cytosol. 3-oxoacyl-[acyl-carrier-protein] synthase (n-C18:1) (EC 2.3.1.179, 2.3.1.41), encoded by KDHFCO_09245.
- R-3-Hydroxyoctadecanoyl-acyl-carrierprotein- -> H2O + trans-octadec-2-enoyl-[acyl-carrier protein] in the cytosol. 3-hydroxyacyl-[acyl-carrier-protein] dehydratase (n-C18:0) (EC 4.2.1.59, 4.2.1.58, 4.2.1.60, 4.2.1.61), encoded by KDHFCO_02870 or KDHFCO_09235. KEGG R07764; MetaNetX MNXR94883.
- (R)-3-hydroxy-cis-vacc-11-enoyl-[acyl-carrier protein] -> H2O + trans-3-cis-11-vacceoyl-[acyl-carrier protein] in the cytosol. 3-hydroxyacyl-[acyl-carrier-protein] dehydratase (n-C18:1) (EC 4.2.1.59, 4.2.1.58, 4.2.1.60, 4.2.1.61), encoded by KDHFCO_02870 or KDHFCO_09235.
- H+ + NADH + trans-3-cis-11-vacceoyl-[acyl-carrier protein] <-> NAD + Octadecenoyl-ACP in the cytosol. enoyl-[acyl-carrier-protein] reductase (NADH) (n-C18:1) (EC 1.3.1.9), encoded by KDHFCO_02875.
- H+ + Malonyl-acyl-carrierprotein- + cis-dec-3-enoyl-[acyl-carrier protein] -> CO2 + ACP + 3-oxo-cis-dodec-5-enoyl-[acyl-carrier protein] in the cytosol. 3-oxoacyl-[acyl-carrier-protein] synthase (n-C12:1) (EC 2.3.1.179, 2.3.1.41), encoded by KDHFCO_09245.
- 12 H+ + 8 NADPH + 4 Malonyl-acyl-carrierprotein- + Iso-C6:0 ACP -> 4 H2O + 4 CO2 + 8 NADP + 4 ACP + Iso-C14:0 ACP in the cytosol. b-ketoacyl synthetase (Iso-C14:0) (EC 2.3.1.179, 2.3.1.41), encoded by KDHFCO_09245.
- 12 H+ + 8 NADPH + 4 Malonyl-acyl-carrierprotein- + Iso-C7:0 ACP -> 4 H2O + 4 CO2 + 8 NADP + 4 ACP + iso-C15:0 ACP in the cytosol. b-ketoacyl synthetase (Iso-C15:0) (EC 2.3.1.179, 2.3.1.41), encoded by KDHFCO_09245.
- 15 H+ + 10 NADPH + 5 Malonyl-acyl-carrierprotein- + Fatty Acid (n-C5:0 ACP) -> 5 H2O + 5 CO2 + 10 NADP + 5 ACP + pentadecanoyl-ACP (n-C15:0ACP) in the cytosol. b-ketoacyl synthetase (C15:0) (EC 2.3.1.179, 2.3.1.41), encoded by KDHFCO_09245.
- 15 H+ + 10 NADPH + 5 Malonyl-acyl-carrierprotein- + Iso-C6:0 ACP -> 5 H2O + 5 CO2 + 10 NADP + 5 ACP + Iso-C16:0 ACP in the cytosol. b-ketoacyl synthetase (Iso-C16:0) (EC 2.3.1.179, 2.3.1.41), encoded by KDHFCO_09245.
- 18 H+ + 12 NADPH + 6 Malonyl-acyl-carrierprotein- + Fatty Acid (n-C5:0 ACP) -> 6 H2O + 6 CO2 + 12 NADP + 6 ACP + heptadecanoyl-ACP (n-C17:0ACP) in the cytosol. b-ketoacyl synthetase (C17:0) (EC 2.3.1.179, 2.3.1.41), encoded by KDHFCO_09245.
- H+ + Malonyl-acyl-carrierprotein- -> CO2 + Acetyl-ACP in the cytosol. MALONYL-ACPDECARBOX-RXN (EC 2.3.1.179, 2.3.1.41), encoded by KDHFCO_09245.
- H+ + Malonyl-acyl-carrierprotein- + Acetyl-ACP -> CO2 + Acetoacetyl-ACP + ACP in the cytosol. Acyl-[acyl-carrier-protein]:malonyl-[acyl-carrier-protein] C-acyltransferase (decarboxylating) (EC 2.3.1.180), encoded by KDHFCO_09245 or KDHFCO_09265 or KDHFCO_09475. KEGG R04355; MetaNetX MNXR100912.